faecalibacterium_taiwanense (brovolia/bacmodel): (S)-propane-1,2-diol degradation
Organism: Faecalibacterium taiwanense
23 reactions and 4 genes.

- ATP + Acetate <=> ADP + Acetylphosphate in the cytosol. ATP:acetate phosphotransferase (EC 2.7.2.1), encoded by scaffold5_size311984_32.
- NAD + Ethanol <=> H+ + NADH + Acetaldehyde in the cytosol. Ethanol:NAD+ oxidoreductase (EC 1.1.1.1), encoded by scaffold1_size448814_174 or scaffold4_size319973_185.
- Phosphate + Propionyl-CoA <=> CoA + Propionyl phosphate in the cytosol. propanoyl-CoA:phosphate propanoyltransferase (EC 2.3.1.222), encoded by scaffold3_size318724_201.
- ATP + Propionate <=> ADP + Propionyl phosphate in the cytosol. ATP:propanoate phosphotransferase (EC 2.7.2.15, 2.7.2.1), encoded by scaffold5_size311984_32.
- NAD + Glycerol <=> H+ + NADH + D-Glyceraldehyde in the cytosol. Glycerol:NAD+ oxidoreductase (EC 1.1.1.1), encoded by scaffold1_size448814_174 or scaffold4_size319973_185.
- ATP + Butyrate <=> ADP + Butanoylphosphate in the cytosol. ATP:butanoate 1-phosphotransferase (EC 2.7.2.7, 2.7.2.1, 2.7.2.15, 2.7.2.14), no gene assigned.
- NAD + Retinol <=> H+ + NADH + Retinal in the cytosol. Retinol:NAD+ oxidoreductase (EC 1.1.1.1), encoded by scaffold1_size448814_174 or scaffold4_size319973_185.
- NADH + Mevaldate => NAD + Mevalonic acid in the cytosol. (R)-Mevalonate:NAD+ oxidoreductase (EC 1.1.1.1), encoded by scaffold1_size448814_174 or scaffold4_size319973_185.
- H+ + NADH + Propanal <=> NAD + Optal in the cytosol. Propane-1,3-diol:NAD+ 1-oxidoreductase (EC 1.1.1.1), encoded by scaffold1_size448814_174 or scaffold4_size319973_185.
- NAD + 2-phenylethanol <=> H+ + NADH + alpha-Tolualdehyde in the cytosol. Phenylethylalcohol:NAD+ oxidoreductase (EC 1.1.1.1), encoded by scaffold1_size448814_174 or scaffold4_size319973_185.
- H+ + ATP + Isobutyrate <=> ADP + 2-Methylpropionyl phosphate in the cytosol. ATP:branched-chain-fatty-acid 1-phosphotransferase (EC 2.7.2.7, 2.7.2.1, 2.7.2.15, 2.7.2.14), no gene assigned.
- NAD + Tyrosol <=> H+ + NADH + 4-Hydroxyphenylacetaldehyde in the cytosol. 4-Hydroxyphenylethanol:NAD+ oxidoreductase (EC 1.1.1.1), encoded by scaffold1_size448814_174 or scaffold4_size319973_185.
- NAD + 5beta-Cholestane-3alpha,7alpha,26-triol <=> H+ + NADH + 3alpha,7alpha-Dihydroxy-5beta-cholestan-26-al in the cytosol. rxn03282 (EC 1.1.1.1), encoded by scaffold1_size448814_174 or scaffold4_size319973_185.
- NAD + 3,4-Dihydroxyphenylethyleneglycol <=> H+ + NADH + 3,4-Dihydroxymandelaldehyde in the cytosol. 3,4-Dihydroxyphenylethyleneglycol:NAD+ oxidoreductase (EC 1.1.1.1), encoded by scaffold1_size448814_174 or scaffold4_size319973_185.
- NAD + Isoamyl alcohol <=> H+ + NADH + 3-Methylbutanal in the cytosol. 3-Methylbutanol:NAD(P) oxidoreductase (EC 1.1.1.1), encoded by scaffold1_size448814_174 or scaffold4_size319973_185.
- NAD + 1-Naphthalenemethanol <=> H+ + NADH + 1-Naphthaldehyde in the cytosol. 1-hydroxymethylnaphthalene:NAD+ oxidoreductase (EC 1.1.1.1), encoded by scaffold1_size448814_174 or scaffold4_size319973_185.
- NAD + (2-Naphthyl)methanol <=> H+ + NADH + 2-Naphthaldehyde in the cytosol. (2-naphthyl)methanol:NAD+ oxidoreductase (EC 1.1.1.1), encoded by scaffold1_size448814_174 or scaffold4_size319973_185.
- H+ + NADH + Chloral hydrate => H2O + NAD + Trichloroethanol in the cytosol. Trichloroethanol:NAD+ oxidoreductase (EC 1.1.1.1), encoded by scaffold1_size448814_174 or scaffold4_size319973_185.
- H+ + NADH + Aldophosphamide <=> NAD + Alcophosphamide in the cytosol. alcophosphamide:NAD+ oxidoreductase (EC 1.1.1.1), encoded by scaffold1_size448814_174 or scaffold4_size319973_185.
- NAD + 2-Phenyl-1,3-propanediol monocarbamate <=> H+ + NADH + 3-Carbamoyl-2-phenylpropionaldehyde in the cytosol. 2-phenyl-1,3-propanediol monocarbamate:NAD+ oxidoreductase (EC 1.1.1.1), encoded by scaffold1_size448814_174 or scaffold4_size319973_185.
- NAD + 4-Hydroxy-5-phenyltetrahydro-1,3-oxazin-2-one <=> H+ + NADH + 5-Phenyl-1,3-oxazinane-2,4-dione in the cytosol. 4-hydroxy-5-phenyltetrahydro-1,3-oxazin-2-one:NAD+ oxidoreductase (EC 1.1.1.1), encoded by scaffold1_size448814_174 or scaffold4_size319973_185.
- NAD + trans-3-Chloro-2-propene-1-ol <=> H+ + NADH + 3-Chloroallyl aldehyde in the cytosol. trans-3-Chloro-2-propene-1-ol:NAD+ oxidoreductase (EC 1.1.1.1), encoded by scaffold1_size448814_174 or scaffold4_size319973_185.
- NAD + cis-3-Chloro-2-propene-1-ol <=> H+ + NADH + cis-3-Chloroallyl aldehyde in the cytosol. cis-3-Chloro-2-propene-1-ol:NAD+ oxidoreductase (EC 1.1.1.1), encoded by scaffold1_size448814_174 or scaffold4_size319973_185.